A KEGG organism pathway
Organism: Lactobacillus sp. wkB8 (Prokaryotes > Bacteria > Bacilli > Lactobacillus)
Projected from a reference pathway through KEGG orthologs, so not all of it need apply to this organism.
Only part of this genome's gene assignments is listed here. (part 2 of 3)

Reaction sequence 16 (genes listed for only part of it):
(1) IMP <=> Xanthosine 5'-phosphate. IMP + NAD+ + H2O <=> Xanthosine 5'-phosphate + NADH + H+ (R01130, EC 1.1.1.205). Catalysed by IMP dehydrogenase: LACWKB8_0715.
(2) Xanthosine 5'-phosphate <=> GMP. ATP + Xanthosine 5'-phosphate + Ammonia <=> AMP + Diphosphate + GMP (R01230, EC 6.3.5.2). Catalysed by GMP synthase (glutamine-hydrolysing): LACWKB8_1454. Alternatively: ATP + Xanthosine 5'-phosphate + L-Glutamine + H2O <=> AMP + Diphosphate + GMP + L-Glutamate (R01231, EC 6.3.5.2). Catalysed by GMP synthase (glutamine-hydrolysing): LACWKB8_1454.
(3) GMP <=> GDP. ATP + GMP <=> ADP + GDP (R00332, EC 2.7.4.8). Catalysed by guanylate kinase: LACWKB8_1149, LACWKB8_1551.
(4) GDP <=> GTP. Reaction R00330.

Reaction sequence 17 (genes listed for only part of it):
(1) D-Gluconic acid <=> 2-Dehydro-3-deoxy-D-gluconate. Reaction R01538.
(2) 2-Dehydro-3-deoxy-D-gluconate <=> 2-Dehydro-3-deoxy-6-phospho-D-gluconate. ATP + 2-Dehydro-3-deoxy-D-gluconate <=> ADP + 2-Dehydro-3-deoxy-6-phospho-D-gluconate (R01541, EC 2.7.1.45). Catalysed by 2-dehydro-3-deoxygluconokinase: LACWKB8_1756.
(3) 2-Dehydro-3-deoxy-6-phospho-D-gluconate <=> D-Glyceraldehyde 3-phosphate + Pyruvate (R05605, EC 4.1.2.14). Catalysed by 2-dehydro-3-deoxyphosphogluconate aldolase / (4S)-4-hydroxy-2-oxoglutarate aldolase: LACWKB8_1757.
(4) D-Glyceraldehyde 3-phosphate <=> 3-Phospho-D-glyceroyl phosphate. Reaction R01061 (LACWKB8_0690, LACWKB8_1745), as in step 6 of reaction sequence 3.
(5) 3-Phospho-D-glyceroyl phosphate <=> 3-Phospho-D-glycerate. Reaction R01512 (LACWKB8_0691), as in step 7 of reaction sequence 3.

Reaction sequence 18 (genes listed for only part of it):
(1) IMP <=> N6-(1,2-Dicarboxyethyl)-AMP. GTP + IMP + L-Aspartate <=> GDP + Orthophosphate + N6-(1,2-Dicarboxyethyl)-AMP (R01135, EC 6.3.4.4). Catalysed by adenylosuccinate synthase: LACWKB8_1754.
(2) N6-(1,2-Dicarboxyethyl)-AMP <=> AMP. N6-(1,2-Dicarboxyethyl)-AMP <=> Fumarate + AMP (R01083, EC 4.3.2.2). Catalysed by adenylosuccinate lyase: LACWKB8_1753.
(3) AMP <=> ADP. ATP + AMP <=> 2 ADP (R00127, EC 2.7.4.3). Catalysed by adenylate kinase: LACWKB8_1382.
(4) ADP <=> ATP. Reaction R00331.

Reaction sequence 19 (genes listed for only part of it):
(1) UMP <=> UDP. ATP + UMP <=> ADP + UDP (R00158, EC 2.7.4.22). Catalysed by uridylate kinase: LACWKB8_1092.
(2) UDP <=> UTP. Reaction R00156.
(3) UTP <=> CTP. ATP + UTP + Ammonia <=> ADP + Orthophosphate + CTP (R00571, EC 6.3.4.2). Catalysed by CTP synthase: LACWKB8_1467. Alternatively: ATP + UTP + L-Glutamine + H2O <=> ADP + Orthophosphate + CTP + L-Glutamate (R00573, EC 6.3.4.2). Catalysed by CTP synthase: LACWKB8_1467.
(4) CTP <=> CDP. Reaction R00570.

Reaction sequence 20 (genes listed for only part of it):
(1) Tetrahydrofolate <=> 5,10-Methylenetetrahydrofolate. Reaction R00945.
(2) 5,10-Methylenetetrahydrofolate <=> 5,10-Methenyltetrahydrofolate. 5,10-Methylenetetrahydrofolate + NADP+ <=> 5,10-Methenyltetrahydrofolate + NADPH (R01220, EC 1.5.1.5). Catalysed by methylenetetrahydrofolate dehydrogenase (NADP+) / methenyltetrahydrofolate cyclohydrolase: LACWKB8_1157.
(3) 5,10-Methenyltetrahydrofolate <=> 10-Formyltetrahydrofolate. 5,10-Methenyltetrahydrofolate + H2O <=> 10-Formyltetrahydrofolate + H+ (R01655, EC 3.5.4.9). Catalysed by methylenetetrahydrofolate dehydrogenase (NADP+) / methenyltetrahydrofolate cyclohydrolase: LACWKB8_1157.
(4) 10-Formyltetrahydrofolate <=> Tetrahydrofolate. Tetrahydrofolate + Formate + ATP <=> ADP + Orthophosphate + 10-Formyltetrahydrofolate (R00943, EC 6.3.4.3). Catalysed by formate--tetrahydrofolate ligase: LACWKB8_0941.

Reaction sequence 21 (genes listed for only part of it):
(1) Pantothenate <=> D-4'-Phosphopantothenate. ATP + Pantothenate <=> ADP + D-4'-Phosphopantothenate (R03018, EC 2.7.1.33). Catalysed by type I pantothenate kinase: LACWKB8_0112, LACWKB8_0247.
(2) D-4'-Phosphopantothenate <=> (R)-4'-Phosphopantothenoyl-L-cysteine. Reaction R04230 or R04231.
(3) (R)-4'-Phosphopantothenoyl-L-cysteine <=> Pantetheine 4'-phosphate. Reaction R03269.
(4) Pantetheine 4'-phosphate <=> Dephospho-CoA. ATP + Pantetheine 4'-phosphate <=> Diphosphate + Dephospho-CoA (R03035, EC 2.7.7.3). Catalysed by pantetheine-phosphate adenylyltransferase: LACWKB8_0868.
(5) Dephospho-CoA <=> CoA. ATP + Dephospho-CoA <=> ADP + CoA (R00130, EC 2.7.1.24). Catalysed by dephospho-CoA kinase: LACWKB8_1218.

Further reactions:
- 3-Oxohexanoyl-CoA <=> Butanoyl-CoA + Acetyl-CoA. Acetyl-CoA + Butanoyl-CoA <=> CoA + 3-Oxohexanoyl-CoA (R01177, EC 2.3.1.9). Catalysed by acetyl-CoA C-acetyltransferase: LACWKB8_0614.
- Crotonoyl-CoA <=> (S)-3-Hydroxybutanoyl-CoA. (S)-3-Hydroxybutanoyl-CoA <=> Crotonoyl-CoA + H2O (R03026, EC 4.2.1.150). Catalysed by short-chain-enoyl-CoA hydratase: LACWKB8_0105.
- Fumarate <=> (S)-Malate. (S)-Malate <=> Fumarate + H2O (R01082, EC 4.2.1.2). Catalysed by fumarate hydratase, class II: LACWKB8_1020.
- (R)-3-Hydroxybutanoyl-CoA <=> Crotonoyl-CoA. (R)-3-Hydroxybutanoyl-CoA <=> Crotonoyl-CoA + H2O (R03027, EC 4.2.1.55). Catalysed by 3-hydroxybutyryl-CoA dehydratase: LACWKB8_0107.
- D-Erythrose 4-phosphate + Glycerone phosphate <=> Sedoheptulose 1,7-bisphosphate. Sedoheptulose 1,7-bisphosphate <=> Glycerone phosphate + D-Erythrose 4-phosphate (R01829, EC 4.1.2.13). Catalysed by fructose-bisphosphate aldolase, class II: LACWKB8_1241, LACWKB8_1630.
- Dihydropteroate <=> Dihydrofolate. ATP + Dihydropteroate + L-Glutamate <=> ADP + Orthophosphate + Dihydrofolate (R02237, EC 6.3.2.12, 6.3.2.17). Catalysed by dihydrofolate synthase / folylpolyglutamate synthase: LACWKB8_0824.
- Dihydrofolate <=> Tetrahydrofolate. Tetrahydrofolate + NAD+ <=> Dihydrofolate + NADH + H+ (R00936, EC 1.5.1.3). Catalysed by dihydrofolate reductase: LACWKB8_1043.
- Dihydrofolate <=> Tetrahydrofolate. Tetrahydrofolate + NADP+ <=> Dihydrofolate + NADPH + H+ (R00939, EC 1.5.1.3). Catalysed by dihydrofolate reductase: LACWKB8_1043.
- L-Methionine <=> S-Adenosyl-L-methionine. Orthophosphate + Diphosphate + S-Adenosyl-L-methionine <=> ATP + L-Methionine + H2O (R00177, EC 2.5.1.6). Catalysed by S-adenosylmethionine synthetase: LACWKB8_1254.
- 5'-Methylthioadenosine <=> 5-Methylthio-D-ribose. 5'-Methylthioadenosine + H2O <=> Adenine + 5-Methylthio-D-ribose (R01401, EC 3.2.2.9). Catalysed by adenosylhomocysteine nucleosidase: LACWKB8_0850.
- 1-(5'-Phosphoribosyl)-5-amino-4-(N-succinocarboxamide)-imidazole <=> 1-(5'-Phosphoribosyl)-5-amino-4-imidazolecarboxamide. 1-(5'-Phosphoribosyl)-5-amino-4-(N-succinocarboxamide)-imidazole <=> Fumarate + 1-(5'-Phosphoribosyl)-5-amino-4-imidazolecarboxamide (R04559, EC 4.3.2.2). Catalysed by adenylosuccinate lyase: LACWKB8_1753.
- 3-Methyl-2-oxobutanoic acid <=> L-Valine. L-Valine + 2-Oxoglutarate <=> 3-Methyl-2-oxobutanoic acid + L-Glutamate (R01214, EC 2.6.1.42). Catalysed by branched-chain amino acid aminotransferase: LACWKB8_1790.
- (S)-3-Methyl-2-oxopentanoic acid <=> L-Isoleucine. L-Isoleucine + 2-Oxoglutarate <=> (S)-3-Methyl-2-oxopentanoic acid + L-Glutamate (R02199, EC 2.6.1.42). Catalysed by branched-chain amino acid aminotransferase: LACWKB8_1790.
- 5-Oxopentanoate <=> Glutarate. 5-Oxopentanoate + NAD+ + H2O <=> Glutarate + NADH + H+ (R02401, EC 1.2.1.20). Catalysed by succinate-semialdehyde dehydrogenase / glutarate-semialdehyde dehydrogenase: LACWKB8_0380.
- Hydroxypyruvate <=> D-Glycerate. D-Glycerate + NAD+ <=> Hydroxypyruvate + NADH + H+ (R01388, EC 1.1.1.29). Catalysed by glycerate dehydrogenase: LACWKB8_0421.
- L-Glutamate <=> L-Glutamyl-tRNA(Glu). tRNA(Glu) + L-Glutamate + ATP <=> L-Glutamyl-tRNA(Glu) + Diphosphate + AMP (R05578, EC 6.1.1.24). Catalysed by nondiscriminating glutamyl-tRNA synthetase: LACWKB8_1336.
- D-Ribulose 1-phosphate <=> Glycerone phosphate. D-Ribulose 1-phosphate <=> Glycerone phosphate + Glycolaldehyde (R12696, EC 4.1.2.17). Catalysed by L-fuculose-phosphate aldolase: LACWKB8_0204.
- Adenylyl-[sulfur-carrier protein] <=> Thiocarboxy-[sulfur-carrier protein]. [Enzyme]-S-sulfanylcysteine + Adenylyl-[sulfur-carrier protein] + Reduced acceptor <=> AMP + Thiocarboxy-[sulfur-carrier protein] + [Enzyme]-cysteine + Acceptor (R07461, EC 2.8.1.4). Catalysed by tRNA uracil 4-sulfurtransferase: LACWKB8_0822.
- 4-Amino-5-hydroxymethyl-2-methylpyrimidine diphosphate + 2-(2-Carboxy-4-methylthiazol-5-yl)ethyl phosphate <=> Thiamin monophosphate. 4-Amino-5-hydroxymethyl-2-methylpyrimidine diphosphate + 2-(2-Carboxy-4-methylthiazol-5-yl)ethyl phosphate <=> Thiamin monophosphate + Diphosphate + CO2 (R10712, EC 2.5.1.3). Catalysed by thiamine-phosphate pyrophosphorylase: LACWKB8_1744.
- 1,4-Dihydroxy-2-naphthoate + all-trans-Polyprenyl diphosphate <=> Demethylmenaquinol. all-trans-Polyprenyl diphosphate + 1,4-Dihydroxy-2-naphthoate <=> Demethylmenaquinol + Diphosphate + CO2 (R10757, EC 2.5.1.74). Catalysed by 1,4-dihydroxy-2-naphthoate polyprenyltransferase: LACWKB8_0227.
- Xylitol <=> D-Xylulose. Xylitol + NAD+ <=> D-Xylulose + NADH + H+ (R01896, EC 1.1.1.14). Catalysed by L-iditol 2-dehydrogenase: LACWKB8_0068, LACWKB8_0203.
- N-Succinyl-LL-2,6-diaminoheptanedioate <=> LL-2,6-Diaminoheptanedioate. N-Succinyl-LL-2,6-diaminoheptanedioate + H2O <=> Succinate + LL-2,6-Diaminoheptanedioate (R02734, EC 3.5.1.18). Catalysed by succinyl-diaminopimelate desuccinylase: LACWKB8_1564.
- L-Cystathionine <=> L-Homocysteine. L-Cystathionine + H2O <=> L-Homocysteine + Ammonia + Pyruvate (R01286, EC 4.4.1.13). Catalysed by cysteine-S-conjugate beta-lyase: LACWKB8_1783.
- Cob(II)yrinate a,c diamide <=> Adenosyl cobyrinate a,c diamide. 2 ATP + 2 Cob(II)yrinate a,c diamide + [Reduced NADPH---hemoprotein reductase] <=> 2 Triphosphate + 2 Adenosyl cobyrinate a,c diamide + [Oxidized NADPH---hemoprotein reductase] (R12184, EC 2.5.1.17). Catalysed by cob(I)alamin adenosyltransferase: LACWKB8_0087.
- Nicotinate D-ribonucleotide <=> Deamino-NAD+. ATP + Nicotinate D-ribonucleotide <=> Diphosphate + Deamino-NAD+ (R03005, EC 2.7.7.18). Catalysed by nicotinate-nucleotide adenylyltransferase: LACWKB8_1204.
- Deamino-NAD+ <=> NAD+. ATP + Deamino-NAD+ + Ammonia <=> AMP + Diphosphate + NAD+ (R00189, EC 6.3.1.5). Catalysed by NAD+ synthase: LACWKB8_0456.
- L-Leucine <=> 4-Methyl-2-oxopentanoate. L-Leucine + 2-Oxoglutarate <=> 4-Methyl-2-oxopentanoate + L-Glutamate (R01090, EC 2.6.1.42). Catalysed by branched-chain amino acid aminotransferase: LACWKB8_1790.
- D-Fructose 6-phosphate <=> D-Mannose 6-phosphate. D-Mannose 6-phosphate <=> D-Fructose 6-phosphate (R00772, EC 5.3.1.8). Catalysed by mannose-6-phosphate isomerase: LACWKB8_0750.
- D-Glyceraldehyde 3-phosphate + Pyruvate <=> 1-Deoxy-D-xylulose 5-phosphate. Pyruvate + D-Glyceraldehyde 3-phosphate <=> 1-Deoxy-D-xylulose 5-phosphate + CO2 (R05636, EC 2.2.1.7). Catalysed by 1-deoxy-D-xylulose-5-phosphate synthase: LACWKB8_0084.
- 3-Dehydroquinate <=> 3-Dehydroshikimate. 3-Dehydroquinate <=> 3-Dehydroshikimate + H2O (R03084, EC 4.2.1.10). Catalysed by 3-dehydroquinate dehydratase I: LACWKB8_0118.
- Thiamin monophosphate <=> Thiamine. Thiamin monophosphate + H2O <=> Thiamine + Orthophosphate (R02135, EC 3.1.3.100). Catalysed by ribosome biogenesis GTPase / thiamine phosphate phosphatase: LACWKB8_1142, LACWKB8_1295, LACWKB8_1789.
- Thiamine <=> Thiamin diphosphate. ATP + Thiamine <=> AMP + Thiamin diphosphate (R00619, EC 2.7.6.2). Catalysed by thiamine pyrophosphokinase: LACWKB8_1140.
- Pimeloyl-[acyl-carrier protein] <=> 8-Amino-7-oxononanoate. Pimeloyl-[acyl-carrier protein] + L-Alanine <=> 8-Amino-7-oxononanoate + Acyl-carrier protein + CO2 (R10124, EC 2.3.1.47). Catalysed by 8-amino-7-oxononanoate synthase: LACWKB8_1679.
- Pimeloyl-CoA <=> 8-Amino-7-oxononanoate. Pimeloyl-CoA + L-Alanine <=> 8-Amino-7-oxononanoate + CoA + CO2 (R03210, EC 2.3.1.47). Catalysed by 8-amino-7-oxononanoate synthase: LACWKB8_1679.
- S-Adenosyl-L-homocysteine <=> S-Ribosyl-L-homocysteine. S-Adenosyl-L-homocysteine + H2O <=> S-Ribosyl-L-homocysteine + Adenine (R00194, EC 3.2.2.9). Catalysed by adenosylhomocysteine nucleosidase: LACWKB8_0850.
- dUTP <=> dUMP. dUTP + H2O <=> dUMP + Diphosphate (R02100, EC 3.6.1.23). Catalysed by dUTP diphosphatase: LACWKB8_1338.
- dTMP <=> dTDP. ATP + dTMP <=> ADP + dTDP (R02094, EC 2.7.4.9). Catalysed by dTMP kinase: LACWKB8_1307.
- Ammonia <=> L-Glutamine. ATP + L-Glutamate + Ammonia <=> ADP + Orthophosphate + L-Glutamine (R00253, EC 6.3.1.2). Catalysed by glutamine synthetase: LACWKB8_1181.
- D-Mannonate <=> 2-Dehydro-3-deoxy-D-gluconate. D-Mannonate <=> 2-Dehydro-3-deoxy-D-gluconate + H2O (R05606, EC 4.2.1.8). Catalysed by mannonate dehydratase: LACWKB8_0338.
- Reduced FMN <=> FMN. Reduced FMN + NAD+ <=> FMN + NADH + H+ (R05705, EC 1.5.1.36). Catalysed by flavin reductase (NADH) subunit 1: LACWKB8_0276; flavin reductase (NADH) subunit 2: LACWKB8_0277.
- Ascorbate <=> L-Ascorbate 6-phosphate. Protein N(pi)-phospho-L-histidine + Ascorbate <=> Protein histidine + L-Ascorbate 6-phosphate (R07671, EC 2.7.1.194). Catalysed by ascorbate PTS system EIIB component: LACWKB8_1462, LACWKB8_1786.
- Decaprenol phosphate + UDP-N-acetyl-D-glucosamine <=> GlcNAc-pyrophosphoryldecaprenol. UDP-N-acetyl-D-glucosamine + Decaprenol phosphate <=> UMP + GlcNAc-pyrophosphoryldecaprenol (R12075, EC 2.7.8.35). Catalysed by UDP-GlcNAc:undecaprenyl-phosphate/decaprenyl-phosphate GlcNAc-1-phosphate transferase: LACWKB8_0654.
- D-arabino-Hex-3-ulose 6-phosphate <=> D-Fructose 6-phosphate (R05339, EC 5.3.1.27). Catalysed by 6-phospho-3-hexuloisomerase: LACWKB8_0787.
- (S)-1-Pyrroline-5-carboxylate <=> L-Proline. L-Proline + NADP+ <=> (S)-1-Pyrroline-5-carboxylate + NADPH + H+ (R01251, EC 1.5.1.2). Catalysed by pyrroline-5-carboxylate reductase: LACWKB8_0093.
- 1-Acyl-sn-glycerol 3-phosphate <=> Phosphatidate. Phosphatidate + CoA <=> 1-Acyl-sn-glycerol 3-phosphate + Acyl-CoA (R02241, EC 2.3.1.51). Catalysed by 1-acyl-sn-glycerol-3-phosphate acyltransferase: LACWKB8_1101.
- (S)-1-Pyrroline-5-carboxylate <=> L-Proline. L-Proline + NAD+ <=> (S)-1-Pyrroline-5-carboxylate + NADH + H+ (R01248, EC 1.5.1.2). Catalysed by pyrroline-5-carboxylate reductase: LACWKB8_0093.
- 3-Phospho-D-glycerate <=> 3-Phosphonooxypyruvate. 3-Phospho-D-glycerate + NAD+ <=> 3-Phosphonooxypyruvate + NADH + H+ (R01513, EC 1.1.1.95). Catalysed by D-3-phosphoglycerate dehydrogenase / 2-oxoglutarate reductase: LACWKB8_0314.
- Succinate semialdehyde <=> Succinate. Succinate semialdehyde + NAD+ + H2O <=> Succinate + NADH + H+ (R00713, EC 1.2.1.16). Catalysed by succinate-semialdehyde dehydrogenase / glutarate-semialdehyde dehydrogenase: LACWKB8_0380.
- Succinate semialdehyde <=> Succinate. Succinate semialdehyde + NADP+ + H2O <=> Succinate + NADPH + H+ (R00714, EC 1.2.1.16, 1.2.1.79). Catalysed by succinate-semialdehyde dehydrogenase / glutarate-semialdehyde dehydrogenase: LACWKB8_0380.
- Phosphatidate <=> CDP-diacylglycerol. CTP + Phosphatidate <=> Diphosphate + CDP-diacylglycerol (R01799, EC 2.7.7.41). Catalysed by phosphatidate cytidylyltransferase: LACWKB8_1089.
- D-Glucose 1-phosphate <=> D-Glucose 6-phosphate (R08639, EC 5.4.2.2). Catalysed by phosphoglucomutase: LACWKB8_0667.
- UDP-N-acetyl-alpha-D-glucosamine <=> UDP-N-acetyl-D-mannosamine (R00420, EC 5.1.3.14). Catalysed by UDP-N-acetylglucosamine 2-epimerase (non-hydrolysing): LACWKB8_0607.
- D-Ribose 5-phosphate <=> 5-Phospho-alpha-D-ribose 1-diphosphate. ATP + D-Ribose 5-phosphate <=> AMP + 5-Phospho-alpha-D-ribose 1-diphosphate (R01049, EC 2.7.6.1). Catalysed by ribose-phosphate pyrophosphokinase: LACWKB8_0185, LACWKB8_1491.
- Malonyl-[acyl-carrier protein] + Hexadecanoyl-[acp] <=> 3-Oxostearoyl-[acp]. Hexadecanoyl-[acp] + Malonyl-[acyl-carrier protein] <=> 3-Oxostearoyl-[acp] + Acyl-carrier protein + CO2 (R07762, EC 2.3.1.179). Catalysed by 3-oxoacyl-[acyl-carrier-protein] synthase II: LACWKB8_1476, LACWKB8_1677.
- 3-Oxostearoyl-[acp] <=> (3R)-3-Hydroxyoctadecanoyl-[acyl-carrier protein]. 3-Oxostearoyl-[acp] + NADPH + H+ <=> (3R)-3-Hydroxyoctadecanoyl-[acyl-carrier protein] + NADP+ (R07763, EC 1.1.1.100). Catalysed by 3-oxoacyl-[acyl-carrier protein] reductase: LACWKB8_0315, LACWKB8_0645, LACWKB8_0788, LACWKB8_1477.
- (3R)-3-Hydroxyoctadecanoyl-[acyl-carrier protein] <=> (2E)-Octadecenoyl-[acp]. (3R)-3-Hydroxyoctadecanoyl-[acyl-carrier protein] <=> (2E)-Octadecenoyl-[acp] + H2O (R07764, EC 2.3.1.-, 4.2.1.-). Catalysed by 3-hydroxyacyl-[acyl-carrier-protein] dehydratase: LACWKB8_1474.
- (2E)-Octadecenoyl-[acp] <=> Octadecanoyl-[acyl-carrier protein]. (2E)-Octadecenoyl-[acp] + NADH + H+ <=> Octadecanoyl-[acyl-carrier protein] + NAD+ (R07765, EC 1.3.1.9). Catalysed by enoyl-[acyl-carrier protein] reductase II: LACWKB8_0106, LACWKB8_1479.
- CoA <=> Acyl-carrier protein. CoA + Apo-[acyl-carrier protein] <=> Adenosine 3',5'-bisphosphate + Acyl-carrier protein (R01625, EC 2.7.8.7). Catalysed by holo-[acyl-carrier protein] synthase: LACWKB8_1430.
- Propanoyl-CoA <=> Propanoyl phosphate. Propanoyl-CoA + Orthophosphate <=> Propanoyl phosphate + CoA (R00921, EC 2.3.1.8). Catalysed by phosphate acetyltransferase: LACWKB8_0701.
- L-Glutamate <=> L-Glutamine. L-Glutamine + H2O <=> L-Glutamate + Ammonia (R00256, EC 6.3.5.5). Catalysed by carbamoyl-phosphate synthase large subunit: LACWKB8_0937, LACWKB8_1172; carbamoyl-phosphate synthase small subunit: LACWKB8_0938, LACWKB8_1173.
- L-Glutamate <=> D-Glutamate (R00260, EC 5.1.1.3). Catalysed by glutamate racemase: LACWKB8_0465.
- L-Aspartate <=> D-Aspartate (R00491, EC 5.1.1.13). Catalysed by aspartate racemase: LACWKB8_0295.
- (S)-Lactate <=> Lactoyl-CoA. Lactoyl-CoA + Propanoate <=> (S)-Lactate + Propanoyl-CoA (R01449, EC 2.8.3.1). Catalysed by propionate CoA-transferase: LACWKB8_0108.
- Pyruvate <=> Acetyl phosphate. Pyruvate + Orthophosphate + Oxygen <=> Acetyl phosphate + Hydrogen peroxide + CO2 (R00207, EC 1.2.3.3). Catalysed by pyruvate oxidase: LACWKB8_1828.
- Acetyl phosphate <=> Acetate. Acetyl phosphate + H2O <=> Acetate + Orthophosphate (R00317, EC 3.6.1.7). Catalysed by acylphosphatase: LACWKB8_1196.
- Pyruvate <=> (S)-Lactate. (S)-Lactate + NAD+ <=> Pyruvate + NADH + H+ (R00703, EC 1.1.1.27). Catalysed by L-lactate dehydrogenase: LACWKB8_1018, LACWKB8_1441.
- Pyruvate <=> (R)-Lactate. (R)-Lactate + NAD+ <=> Pyruvate + NADH + H+ (R00704, EC 1.1.1.28). Catalysed by D-lactate dehydrogenase: LACWKB8_0094, LACWKB8_0594.
- Pyruvate <=> L-Cysteine. L-Cysteine + H2O <=> Hydrogen sulfide + Pyruvate + Ammonia (R00782, EC 4.4.1.13). Catalysed by cysteine-S-conjugate beta-lyase: LACWKB8_1783.
- L-Cystine <=> Thiocysteine. L-Cystine + H2O <=> Pyruvate + Ammonia + Thiocysteine (R02408, EC 4.4.1.13). Catalysed by cysteine-S-conjugate beta-lyase: LACWKB8_1783.
- D-Alanine <=> D-Alanyl-D-alanine. ATP + 2 D-Alanine <=> ADP + Orthophosphate + D-Alanyl-D-alanine (R01150, EC 6.3.2.4). Catalysed by D-alanine-D-alanine ligase: LACWKB8_0191.
- D-Alanine <=> O-D-Alanyl-poly(ribitol phosphate). ATP + D-Alanine + Poly(ribitol phosphate) <=> AMP + Diphosphate + O-D-Alanyl-poly(ribitol phosphate) (R02718, EC 6.1.1.13). Catalysed by D-alanine--poly(phosphoribitol) ligase subunit 1: LACWKB8_1802; D-alanine--poly(phosphoribitol) ligase subunit 2: LACWKB8_1800.
- L-Cysteine + [Enzyme]-cysteine <=> [Enzyme]-S-sulfanylcysteine. [Enzyme]-cysteine + L-Cysteine <=> [Enzyme]-S-sulfanylcysteine + L-Alanine (R07460, EC 2.8.1.7). Catalysed by cysteine desulfurase: LACWKB8_0821, LACWKB8_0851.
- Phosphoenolpyruvate <=> Pyruvate. Nucleoside triphosphate + Pyruvate <=> NDP + Phosphoenolpyruvate (R02320, EC 2.7.1.40). Catalysed by pyruvate kinase: LACWKB8_0893.
- Glyoxylate <=> Glycolate. Glycolate + NAD+ <=> Glyoxylate + NADH + H+ (R00717, EC 1.1.1.29). Catalysed by glycerate dehydrogenase: LACWKB8_0421.
- (S)-Malate <=> (S)-Lactate. (S)-Malate <=> (S)-Lactate + CO2 (R11074, EC 4.1.1.101). Catalysed by malolactic enzyme: LACWKB8_1669.
- (S)-3-Hydroxyisobutyrate <=> (S)-Methylmalonate semialdehyde. (S)-3-Hydroxyisobutyrate + NAD+ <=> (S)-Methylmalonate semialdehyde + NADH + H+ (R05066, EC 1.1.1.31). Catalysed by 3-hydroxyisobutyrate dehydrogenase: LACWKB8_0086.
- GTP <=> Guanosine 3'-diphosphate 5'-triphosphate. ATP + GTP <=> AMP + Guanosine 3'-diphosphate 5'-triphosphate (R00429, EC 2.7.6.5). Catalysed by GTP diphosphokinase / guanosine-3',5'-bis(diphosphate) 3'-diphosphatase: LACWKB8_1005; GTP pyrophosphokinase: LACWKB8_0635.
- Guanosine 3',5'-bis(diphosphate) <=> GDP. Guanosine 3',5'-bis(diphosphate) + H2O <=> GDP + Diphosphate (R00336, EC 3.1.7.2). Catalysed by GTP diphosphokinase / guanosine-3',5'-bis(diphosphate) 3'-diphosphatase: LACWKB8_1005.
- GDP <=> GTP. GTP + Pyruvate <=> GDP + Phosphoenolpyruvate (R00430, EC 2.7.1.40). Catalysed by pyruvate kinase: LACWKB8_0893.
- Guanine <=> GMP. GMP + Diphosphate <=> Guanine + 5-Phospho-alpha-D-ribose 1-diphosphate (R01229, EC 2.4.2.22, 2.4.2.8). Catalysed by hypoxanthine phosphoribosyltransferase: LACWKB8_0521; xanthine phosphoribosyltransferase: LACWKB8_1455.
- Xanthine <=> Xanthosine 5'-phosphate. Xanthosine 5'-phosphate + Diphosphate <=> Xanthine + 5-Phospho-alpha-D-ribose 1-diphosphate (R02142, EC 2.4.2.22, 2.4.2.8). Catalysed by hypoxanthine phosphoribosyltransferase: LACWKB8_0521; xanthine phosphoribosyltransferase: LACWKB8_1455.
- GTP <=> dGTP. dGTP + Thioredoxin disulfide + H2O <=> GTP + Thioredoxin (R02020, EC 1.17.4.2). Catalysed by ribonucleoside-triphosphate reductase (thioredoxin): LACWKB8_0090.
- dGTP <=> dGMP. dGTP + H2O <=> dGMP + Diphosphate (R01855, EC 3.6.1.-). Catalysed by XTP/dITP diphosphohydrolase: LACWKB8_0466.
- Deoxyguanosine <=> dGMP. ATP + Deoxyguanosine <=> ADP + dGMP (R01967, EC 2.7.1.113). Catalysed by deoxyguanosine kinase: LACWKB8_1817.
- Dihydrofolate <=> Folate. Dihydrofolate + NAD+ <=> Folate + NADH + H+ (R02235, EC 1.5.1.3). Catalysed by dihydrofolate reductase: LACWKB8_1043.
- Folate <=> Tetrahydrofolate. Tetrahydrofolate + 2 NAD+ <=> Folate + 2 NADH + 2 H+ (R00937, EC 1.5.1.3). Catalysed by dihydrofolate reductase: LACWKB8_1043.
- Folinic acid <=> 5,10-Methenyltetrahydrofolate. ATP + Folinic acid + H+ <=> ADP + Orthophosphate + 5,10-Methenyltetrahydrofolate (R02301, EC 6.3.3.2). Catalysed by 5-formyltetrahydrofolate cyclo-ligase: LACWKB8_1187.
- Tetrahydrofolate <=> 10-Formyltetrahydrofolate. L-Methionyl-tRNA + 10-Formyltetrahydrofolate <=> Tetrahydrofolate + N-Formylmethionyl-tRNA (R03940, EC 2.1.2.9). Catalysed by methionyl-tRNA formyltransferase: LACWKB8_1146.
- Folate <=> Tetrahydrofolate. Tetrahydrofolate + 2 NADP+ <=> Folate + 2 NADPH + 2 H+ (R00940, EC 1.5.1.3). Catalysed by dihydrofolate reductase: LACWKB8_1043.
- Dihydrofolate <=> Folate. Dihydrofolate + NADP+ <=> Folate + NADPH + H+ (R02236, EC 1.5.1.3). Catalysed by dihydrofolate reductase: LACWKB8_1043.
- AMP <=> Adenine. AMP + Diphosphate <=> Adenine + 5-Phospho-alpha-D-ribose 1-diphosphate (R00190, EC 2.4.2.7). Catalysed by adenine phosphoribosyltransferase: LACWKB8_1064.
- ATP <=> dATP. dATP + Thioredoxin disulfide + H2O <=> ATP + Thioredoxin (R02014, EC 1.17.4.2). Catalysed by ribonucleoside-triphosphate reductase (thioredoxin): LACWKB8_0090.
- dATP <=> dADP. dATP + Pyruvate <=> dADP + Phosphoenolpyruvate (R01138, EC 2.7.1.40). Catalysed by pyruvate kinase: LACWKB8_0893.
- dADP <=> dAMP. ATP + dAMP <=> ADP + dADP (R01547, EC 2.7.4.3). Catalysed by adenylate kinase: LACWKB8_1382.
- dAMP <=> Deoxyadenosine. ATP + Deoxyadenosine <=> ADP + dAMP (R02089, EC 2.7.1.76). Catalysed by deoxyadenosine kinase: LACWKB8_1816.
- L-Methionine <=> L-Methionine S-oxide. L-Methionine + Thioredoxin disulfide + H2O <=> L-Methionine S-oxide + Thioredoxin (R02025, EC 1.8.4.14). Catalysed by L-methionine (R)-S-oxide reductase: LACWKB8_0542.
- Cob(I)yrinate a,c diamide <=> Adenosyl cobyrinate a,c diamide. Cob(I)yrinate a,c diamide + ATP <=> Adenosyl cobyrinate a,c diamide + Triphosphate (R05220, EC 2.5.1.17). Catalysed by cob(I)alamin adenosyltransferase: LACWKB8_0087.
- 1-(5'-Phosphoribosyl)-5-amino-4-imidazolecarboxamide <=> 5-Amino-4-imidazolecarboxyamide. 1-(5'-Phosphoribosyl)-5-amino-4-imidazolecarboxamide + Diphosphate <=> 5-Amino-4-imidazolecarboxyamide + 5-Phospho-alpha-D-ribose 1-diphosphate (R04378, EC 2.4.2.7). Catalysed by adenine phosphoribosyltransferase: LACWKB8_1064.
- Hypoxanthine <=> Adenine. Adenine + H2O <=> Hypoxanthine + Ammonia (R01244, EC 3.5.4.2). Catalysed by adenine deaminase: LACWKB8_1582.
- IMP <=> Hypoxanthine. IMP + Diphosphate <=> Hypoxanthine + 5-Phospho-alpha-D-ribose 1-diphosphate (R01132, EC 2.4.2.8). Catalysed by hypoxanthine phosphoribosyltransferase: LACWKB8_0521.
- IMP <=> GMP. IMP + Ammonia + NADP+ <=> GMP + NADPH + H+ (R01134, EC 1.7.1.7). Catalysed by GMP reductase: LACWKB8_1755.
- Dimethylallyl diphosphate <=> tRNA containing 6-isopentenyladenosine. Dimethylallyl diphosphate + tRNA adenine <=> Diphosphate + tRNA containing 6-isopentenyladenosine (R01122, EC 2.5.1.75). Catalysed by tRNA dimethylallyltransferase: LACWKB8_1183.
- D-Fructose <=> D-Fructose 6-phosphate. ATP + D-Fructose <=> ADP + D-Fructose 6-phosphate (R00760, EC 2.7.1.4). Catalysed by fructokinase: LACWKB8_1464.
- D-Fructose 1-phosphate <=> Glycerone phosphate. D-Fructose 1-phosphate <=> Glycerone phosphate + D-Glyceraldehyde (R02568, EC 4.1.2.13). Catalysed by fructose-bisphosphate aldolase, class II: LACWKB8_1241, LACWKB8_1630.
- D-Fructose 1-phosphate <=> D-Fructose 1,6-bisphosphate. ATP + D-Fructose 1-phosphate <=> ADP + D-Fructose 1,6-bisphosphate (R13203, EC 2.7.1.56). Catalysed by 1-phosphofructokinase: LACWKB8_1578.
- D-Mannose <=> D-Mannose 6-phosphate. Protein N(pi)-phospho-L-histidine + D-Mannose <=> Protein histidine + D-Mannose 6-phosphate (R02630, EC 2.7.1.191). Catalysed by mannose PTS system EIIA component: LACWKB8_0063, LACWKB8_0072, LACWKB8_0251, LACWKB8_0346, LACWKB8_0603, LACWKB8_1711; mannose PTS system EIIAB component: LACWKB8_0391; mannose PTS system EIID component: LACWKB8_0602.
- D-Fructose <=> D-Fructose 1-phosphate. Protein N(pi)-phospho-L-histidine + D-Fructose <=> Protein histidine + D-Fructose 1-phosphate (R03232, EC 2.7.1.202). Catalysed by fructose PTS system EIIA component: LACWKB8_1364, LACWKB8_1632; fructose PTS system EIIB component: LACWKB8_1363; fructose PTS system EIIBC or EIIC component: LACWKB8_1362, LACWKB8_1577.
- alpha-D-Glucose <=> beta-D-Glucose (R01602, EC 5.1.3.3). Catalysed by aldose 1-epimerase: LACWKB8_0037.
- beta-D-Glucose <=> beta-D-Glucose 6-phosphate. ATP + beta-D-Glucose <=> ADP + beta-D-Glucose 6-phosphate (R01600, EC 2.7.1.2). Catalysed by glucokinase: LACWKB8_0031.
- alpha-D-Glucose 6-phosphate <=> alpha-D-Glucose. Protein N(pi)-phospho-L-histidine + D-Glucose <=> Protein histidine + alpha-D-Glucose 6-phosphate (R02738, EC 2.7.1.199). Catalysed by sugar PTS system EIIA component: LACWKB8_0074.
- Cytidine <=> Uridine. Cytidine + H2O <=> Uridine + Ammonia (R01878, EC 3.5.4.5). Catalysed by cytidine deaminase: LACWKB8_1775.
- CMP <=> Cytidine. ATP + Cytidine <=> ADP + CMP (R00513, EC 2.7.1.48). Catalysed by uridine kinase: LACWKB8_0524.
- CMP <=> Cytidine. UTP + Cytidine <=> UDP + CMP (R00516). Catalysed by uridine kinase: LACWKB8_0524.
- CMP <=> Cytidine. GTP + Cytidine <=> GDP + CMP (R00517, EC 2.7.1.48). Catalysed by uridine kinase: LACWKB8_0524.
- CMP <=> Cytidine. dATP + Cytidine <=> dADP + CMP (R01548). Catalysed by uridine kinase: LACWKB8_0524.
- CMP <=> Cytidine. dGTP + Cytidine <=> dGDP + CMP (R02091). Catalysed by uridine kinase: LACWKB8_0524.
- CMP <=> Cytidine. dCTP + Cytidine <=> dCDP + CMP (R02371). Catalysed by uridine kinase: LACWKB8_0524.
- CMP <=> Cytidine. dUTP + Cytidine <=> dUDP + CMP (R02372). Catalysed by uridine kinase: LACWKB8_0524.
- CDP <=> CMP. ATP + CMP <=> ADP + CDP (R00512, EC 2.7.4.25). Catalysed by CMP/dCMP kinase: LACWKB8_0902.
- CTP <=> dCTP. dCTP + Thioredoxin disulfide + H2O <=> CTP + Thioredoxin (R02022, EC 1.17.4.2). Catalysed by ribonucleoside-triphosphate reductase (thioredoxin): LACWKB8_0090.
- dUTP <=> UTP. dUTP + Thioredoxin disulfide + H2O <=> UTP + Thioredoxin (R02023, EC 1.17.4.2). Catalysed by ribonucleoside-triphosphate reductase (thioredoxin): LACWKB8_0090.
- dUDP <=> dUMP. ATP + dUMP <=> ADP + dUDP (R02098, EC 2.7.4.9). Catalysed by dTMP kinase: LACWKB8_1307.
- dUMP <=> dCMP. dCMP + H2O <=> dUMP + Ammonia (R01663, EC 3.5.4.12). Catalysed by dCMP deaminase: dCMP deaminase (LACWKB8_1512).
- Hydroxyproline <=> L-1-Pyrroline-3-hydroxy-5-carboxylate. Hydroxyproline + NAD+ <=> L-1-Pyrroline-3-hydroxy-5-carboxylate + NADH + H+ (R03291, EC 1.5.1.2). Catalysed by pyrroline-5-carboxylate reductase: LACWKB8_0093.
- Hydroxyproline <=> L-1-Pyrroline-3-hydroxy-5-carboxylate. Hydroxyproline + NADP+ <=> L-1-Pyrroline-3-hydroxy-5-carboxylate + NADPH + H+ (R03293, EC 1.5.1.2). Catalysed by pyrroline-5-carboxylate reductase: LACWKB8_0093.

Name of this pathway: Metabolic pathways - Lactobacillus sp. wkB8
KEGG pathway law01100
